"Biomass" in an organism or community that the file does not name
Subsystem of iPfu, Genome-scale metabolic model of Pyrococcus furiosus Strain DSM 3638 (zhanglab/GEM-iPfu), a genome-scale metabolic model of an organism or community that the file does not name. It holds 8 reactions.

1. Carbohydrate
   1.56 Starch (n=4) ⇌ Carbohydrate  (cytosol)

2. Biomass
   0.01 Carbohydrate + 0.04 DNA + 0.05 Lipids + 0.00112 Polyamine + 0.63 Protein + 0.24 RNA + 0.01379 Trace elements ⇌ Biomass  (cytosol)

3. DNA dry weight
   4.1078 H2O + 4.1078 ATP + 0.60796 dATP + 0.419 dGTP + 0.419 dCTP + 0.60796 dTTP ⇌ 4.1078 ADP + 4.1078 Phosphate + 2.05391 Diphosphate + DNA  (cytosol)
   Evidence: PMID 11210495

4. Core lipids
   0.1933 2,3-di-O-phytanyl-sn-glycerol-1-phospho-3’-sn-glycerol + 0.1742 2,3-O-phytanyl-sn-glycero-1-phospho-myo-inositol + 0.5287 Glycerol-dialklyl-glycerol-tetraethers ⇌ Lipids  (cytosol)
   Evidence: PMID 23915818, 16243780
   Note: "experimental measured core lipids in Pfu were only C20 and C40 (supported by pmid: 23915818), for C20 Pfu only contained archaetidylglycerol (AG) and archaetidylinositol (AI)(supported by pmid: 16243780), the composition of C20 vs. C40 (31.2% vs. 68.8%) was introduced from the literature https://doi.org/10.5650/jos.53.41."

5. Polyamine
   0.179 Putrescine + 0.179 Spermidine + 0.5222 Spermine + 0.373 N4-Aminopropylspermidine + 2.9838 N4-Bis(aminopropyl)spermidine ⇌ Polyamine  (cytosol)
   Note: "polyamines should be positively charged under physiological pH, but now except C21010 other compounds are netural charged."

6. protein dry weight
   15.2485 H2O + 15.2485 GTP + 0.5036 L-Alanyl-tRNA(Ala) + 0.6189 L-Lysine-tRNA (Lys) + 0.7682 L-Leucyl-tRNA(Leu) + 0.4047 L-Arginyl-tRNA(Arg) + 0.547 Glycyl-tRNA(Gly) + 0.1712 L-Methionyl-tRNA (Met) + 0.3718 L-Seryl-tRNA(Ser) + 0.6018 L-Valyl-tRNA(Val) + 0.3268 L-Prolyl-tRNA(Pro) + 0.3043 L-Tyrosyl-tRNA(Tyr) + 0.3351 L-Aspartyl-tRNA(Asp) + 0.6873 L-Glutamyl-tRNA(Glu) + 0.115 L-Histidyl-tRNA(His) + 0.3352 L-Threonyl-tRNA(Thr) + 0.0447 L-Cysteinyl-tRNA(Cys) + 0.6677 L-Isoleucyl-tRNA(Ile) + 0.2635 L-Asparaginyl-tRNA(Asn) + 0.3342 L-Phenylalanyl-tRNA(Phe) + 0.0914 L-Tryptophanyl-tRNA(Trp) + 0.1319 L-glutaminyl-tRNA(gln) ⇌ 15.2485 Phosphate + 15.2485 GDP + 0.3043 tRNA(Tyr) + 0.5036 tRNA(Ala) + 0.4047 tRNA(Arg) + 0.2635 tRNA(Asn) + 0.3351 tRNA(Asp) + 0.0447 tRNA(Cys) + 0.1319 tRNA(Gln) + 0.6873 tRNA(Glu) + 0.547 tRNA(Gly) + 0.115 tRNA(His) + 0.6677 tRNA(Ile) + 0.7682 tRNA(Leu) + 0.6189 tRNA(Lys) + 0.1712 tRNA(Met) + 0.3342 tRNA(Phe) + 0.3268 tRNA(Pro) + 0.3718 tRNA(Ser) + 0.3352 tRNA(Thr) + 0.0914 tRNA(Trp) + 0.6018 tRNA(Val) + Protein  (cytosol)
   Evidence: PMID 11210495

7. RNA dry weight
   3.9914 H2O + 4.6519 ATP + 0.4847 GTP + 0.3352 CTP + 0.5152 UTP ⇌ 3.9914 ADP + 3.9914 Phosphate + 1.9957 Diphosphate + RNA  (cytosol)
   Evidence: PMID 11210495

8. Trace element
   0.1595 NAD + 0.0073 NADH + 0.029 NADPH + 0.0073 NADP + 0.0004 Coenzyme A (CoA) + 0.0036 Flavin adenine dinucleotide oxidized (FAD) + 0.0725 AMP + 0.0073 Acetyl-CoA (AcCoA) + 0.2175 UDPglucose + 1.151 Sulfate + 0.0162 Thiamine diphosphate + 0.3272 Calcium + 0.0002 Succinyl-CoA (SucCoA) + 0.0073 5,6,7,8-Tetrahydrofolate (THF) + 12.2683 potassium + 1.3812 Chloride + 0.8179 Ammonium + 0.4907 Ferric ion, (Fe3+) ⇌ Trace elements  (cytosol)
   Note: "contain cofactors, cation, anion and other trace elements in cell"